Lysine metabolism in Streptococcus agalactiae GB00975
Subsystem of AGORA2 Streptococcus agalactiae GB00975, a genome-scale metabolic model of Streptococcus agalactiae GB00975, version 2.01. It holds 5 reactions and 4 genes.

1. Lysine biosynthesis AAA pathway 2/AcetylCoA to Lysine (ACCOALYS2)
   N2-Acetyl-L-aminoadipyl-delta-phosphate + NADPH → N2-Acetyl-L-aminoadipate semialdehyde + NADP+ + phosphate  (cytosol)
   Genes: SAG0374_RS112095 or WP_000542443.1
   MetaNetX MNXR22677

2. N2-(D-1-carboxylethyl)-L-lysine:NADP+ oxidoreductase (L-lysine-forming) (CELYSOR)
   H2O + Lysopine + NADP+ ⇌ H+ + L-lysine + NADPH + Pyruvate  (cytosol)
   Genes: SAG0374_RS112725 or WP_001881026.1

3. dihydrodipicolinate synthase (DHDPS), EC 4.3.3.7
   L-Aspartate 4-semialdehyde + Pyruvate → 2,3-Dihydrodipicolinate + 2 H2O + H+  (cytosol)
   MetaNetX MNXR1557

4. dihydrodipicolinate reductase (NADPH) (DHDPRy), EC 1.3.1.26
   2,3-Dihydrodipicolinate + H+ + NADPH → NADP+ + 2,3,4,5-Tetrahydrodipicolinate  (cytosol)
   MetaNetX MNXR1556

5. 2,3,4,5-Tetrahydrodipicolinate conversion to L-2-Amino-6-oxopimelate (spontaneous) (L2A6OD2s)
   H2O + H+ + 2,3,4,5-Tetrahydrodipicolinate → L-2-Amino-6-oxopimelate  (cytosol)